# Cardiolipin Biosynthesis CL(i-12:0/18:2(9Z,11Z)/20:0/i-20:0) (SMP0323959)

Organism: Mus musculus
Category: Metabolite Pathway / Metabolic

## Summary
Cardiolipin (CL) is an important component of the inner mitochondrial membrane where it constitutes about 20% of the total lipid composition. It is essential for the optimal function of numerous enzymes that are involved in mitochondrial energy metabolism (Wikipedia). Cardiolipin biosynthesis occurs mainly in the mitochondria, but there also exists an alternative synthesis route for CDP-diacylglycerol that takes place in the endoplasmic reticulum. This second route may supplement this pathway. All membrane-localized enzymes are coloured dark green in the image. First, dihydroxyacetone phosphate (or glycerone phosphate) from glycolysis is used by the cytosolic enzyme glycerol-3-phosphate dehydrogenase [NAD(+)] to synthesize sn-glycerol 3-phosphate. Second, the mitochondrial outer membrane enzyme glycerol-3-phosphate acyltransferase esterifies an acyl-group to the sn-1 position of sn-glycerol 3-phosphate to form 1-acyl-sn-glycerol 3-phosphate (lysophosphatidic acid or LPA). Third, the enzyme 1-acyl-sn-glycerol-3-phosphate acyltransferase converts LPA into phosphatidic acid (PA or 1,2-diacyl-sn-glycerol 3-phosphate) by esterifying an acyl-group to the sn-2 position of the glycerol backbone. PA is then transferred to the inner mitochondrial membrane to continue cardiolipin synthesis. Fourth, magnesium-dependent phosphatidate cytidylyltransferase catalyzes the conversion of PA into CDP-diacylglycerol. Fifth, CDP-diacylglycerol--glycerol-3-phosphate 3-phosphatidyltransferase synthesizes phosphatidylglycerophosphate (PGP). Sixth, phosphatidylglycerophosphatase and protein-tyrosine phosphatase dephosphorylates PGP to form phosphatidylglycerol (PG). Last, cardiolipin synthase catalyzes the synthesis of cardiolipin by transferring a phosphatidyl group from a second CDP-diacylglycerol to PG. It requires a divalent metal cation cofactor.

## References
PMID 3027100, PMID 3755721, PMID 3015943, PMID 1721057, PMID 16682971, PMID 16141072